# Biosynthesis of amino acids - Pseudochrobactrum sp. XF203
KEGG pathway psxf01230
Organism: Pseudochrobactrum sp. XF203 (Prokaryotes > Bacteria > Alphaproteobacteria > Pseudochrobactrum)
The steps and any description are KEGG's general ones. This genome's genes are matched to them by orthology.
Class: Pathway map

[Valine/isoleucine biosynthesis, pyruvate => valine / 2-oxobutanoate => isoleucine (module M00019, complete in this genome)]
1) Pyruvate => (S)-2-Acetolactate. (S)-2-Acetolactate + CO2 <=> 2 Pyruvate (R00226, EC 2.2.1.6). Catalysed by acetolactate synthase I/II/III large subunit: LDL70_09870, LDL70_16570, LDL70_16660, LDL70_17450; acetolactate synthase I/III small subunit: ilvN (LDL70_09865).
2) (S)-2-Acetolactate <=> 3-Hydroxy-3-methyl-2-oxobutanoic acid (R05071, EC 1.1.1.86). Catalysed by ketol-acid reductoisomerase: ilvC (LDL70_09835).
3) 3-Hydroxy-3-methyl-2-oxobutanoic acid => (R)-2,3-Dihydroxy-3-methylbutanoate. (R)-2,3-Dihydroxy-3-methylbutanoate + NADP+ <=> 3-Hydroxy-3-methyl-2-oxobutanoic acid + NADPH + H+ (R04440, EC 1.1.1.86). Catalysed by ketol-acid reductoisomerase: ilvC.
Alternative to steps 2-3: (S)-2-Acetolactate => (R)-2,3-Dihydroxy-3-methylbutanoate. (R)-2,3-Dihydroxy-3-methylbutanoate + NADP+ <=> (S)-2-Acetolactate + NADPH + H+ (R04439, EC 1.1.1.86). Catalysed by ketol-acid reductoisomerase: ilvC.
4) (R)-2,3-Dihydroxy-3-methylbutanoate => 3-Methyl-2-oxobutanoic acid. (R)-2,3-Dihydroxy-3-methylbutanoate <=> 3-Methyl-2-oxobutanoic acid + H2O (R04441, EC 4.2.1.9). Catalysed by dihydroxy-acid dehydratase: ilvD (LDL70_00415).
5) 3-Methyl-2-oxobutanoic acid <=> L-Valine. L-Valine + 2-Oxoglutarate <=> 3-Methyl-2-oxobutanoic acid + L-Glutamate (R01214, EC 2.6.1.42). Catalysed by branched-chain amino acid aminotransferase: LDL70_09605.
6) New starting compound: 2-Oxobutanoate => (S)-2-Aceto-2-hydroxybutanoate. Pyruvate + 2-Oxobutanoate <=> (S)-2-Aceto-2-hydroxybutanoate + CO2 (R08648, EC 2.2.1.6). Catalysed by acetolactate synthase I/II/III large subunit: LDL70_09870, LDL70_16570, LDL70_16660, LDL70_17450; acetolactate synthase I/III small subunit: ilvN.
7) (S)-2-Aceto-2-hydroxybutanoate <=> (R)-3-Hydroxy-3-methyl-2-oxopentanoate (R05069, EC 1.1.1.86). Catalysed by ketol-acid reductoisomerase: ilvC.
8) (R)-3-Hydroxy-3-methyl-2-oxopentanoate => (R)-2,3-Dihydroxy-3-methylpentanoate. (R)-2,3-Dihydroxy-3-methylpentanoate + NADP+ <=> (R)-3-Hydroxy-3-methyl-2-oxopentanoate + NADPH + H+ (R05068, EC 1.1.1.86). Catalysed by ketol-acid reductoisomerase: ilvC.
9) (R)-2,3-Dihydroxy-3-methylpentanoate => (S)-3-Methyl-2-oxopentanoic acid. (R)-2,3-Dihydroxy-3-methylpentanoate <=> (S)-3-Methyl-2-oxopentanoic acid + H2O (R05070, EC 4.2.1.9). Catalysed by dihydroxy-acid dehydratase: ilvD.
10) (S)-3-Methyl-2-oxopentanoic acid <=> L-Isoleucine. L-Isoleucine + 2-Oxoglutarate <=> (S)-3-Methyl-2-oxopentanoic acid + L-Glutamate (R02199, EC 2.6.1.42). Catalysed by branched-chain amino acid aminotransferase: LDL70_09605.

[Lysine biosynthesis, succinyl-DAP pathway, aspartate => lysine (module M00016, complete in this genome)]
1) L-Aspartate => 4-Phospho-L-aspartate. ATP + L-Aspartate <=> ADP + 4-Phospho-L-aspartate (R00480, EC 2.7.2.4). Catalysed by aspartate kinase: LDL70_12850.
2) 4-Phospho-L-aspartate => L-Aspartate 4-semialdehyde. L-Aspartate 4-semialdehyde + Orthophosphate + NADP+ <=> 4-Phospho-L-aspartate + NADPH + H+ (R02291, EC 1.2.1.11). Catalysed by aspartate-semialdehyde dehydrogenase: LDL70_14440.
3) L-Aspartate 4-semialdehyde => (2S,4S)-4-Hydroxy-2,3,4,5-tetrahydrodipicolinate. L-Aspartate 4-semialdehyde + Pyruvate <=> (2S,4S)-4-Hydroxy-2,3,4,5-tetrahydrodipicolinate + H2O (R10147, EC 4.3.3.7). Catalysed by 4-hydroxy-tetrahydrodipicolinate synthase: dapA (LDL70_04355), LDL70_09690.
4) (2S,4S)-4-Hydroxy-2,3,4,5-tetrahydrodipicolinate => 2,3,4,5-Tetrahydrodipicolinate. 2,3,4,5-Tetrahydrodipicolinate + NAD+ + H2O <=> (2S,4S)-4-Hydroxy-2,3,4,5-tetrahydrodipicolinate + NADH + H+ (R04198, EC 1.17.1.8). Catalysed by 4-hydroxy-tetrahydrodipicolinate reductase: dapB (LDL70_12080). Alternatively: 2,3,4,5-Tetrahydrodipicolinate + NADP+ + H2O <=> (2S,4S)-4-Hydroxy-2,3,4,5-tetrahydrodipicolinate + NADPH + H+ (R04199, EC 1.17.1.8). Catalysed by 4-hydroxy-tetrahydrodipicolinate reductase: dapB.
5) 2,3,4,5-Tetrahydrodipicolinate => N-Succinyl-2-L-amino-6-oxoheptanedioate. Succinyl-CoA + 2,3,4,5-Tetrahydrodipicolinate + H2O <=> CoA + N-Succinyl-2-L-amino-6-oxoheptanedioate (R04365, EC 2.3.1.117). Catalysed by 2,3,4,5-tetrahydropyridine-2,6-dicarboxylate N-succinyltransferase: dapD (LDL70_11975).
6) N-Succinyl-2-L-amino-6-oxoheptanedioate => N-Succinyl-LL-2,6-diaminoheptanedioate. N-Succinyl-LL-2,6-diaminoheptanedioate + 2-Oxoglutarate <=> N-Succinyl-2-L-amino-6-oxoheptanedioate + L-Glutamate (R04475, EC 2.6.1.17). Catalysed by acetylornithine/N-succinyldiaminopimelate aminotransferase: LDL70_02725; N-succinyldiaminopimelate aminotransferase: LDL70_12500.
7) N-Succinyl-LL-2,6-diaminoheptanedioate => LL-2,6-Diaminoheptanedioate. N-Succinyl-LL-2,6-diaminoheptanedioate + H2O <=> Succinate + LL-2,6-Diaminoheptanedioate (R02734, EC 3.5.1.18). Catalysed by succinyl-diaminopimelate desuccinylase: dapE (LDL70_11995).
8) LL-2,6-Diaminoheptanedioate <=> meso-2,6-Diaminoheptanedioate (R02735, EC 5.1.1.7). Catalysed by diaminopimelate epimerase: dapF (LDL70_12485), dapF (LDL70_14900).
9) meso-2,6-Diaminoheptanedioate => L-Lysine. meso-2,6-Diaminoheptanedioate <=> L-Lysine + CO2 (R00451, EC 4.1.1.20). Catalysed by diaminopimelate decarboxylase: lysA (LDL70_12490).

[Histidine biosynthesis, PRPP => histidine (module M00026, complete in this genome)]
1) 5-Phospho-alpha-D-ribose 1-diphosphate => 1-(5-Phospho-D-ribosyl)-ATP. 1-(5-Phospho-D-ribosyl)-ATP + Diphosphate <=> ATP + 5-Phospho-alpha-D-ribose 1-diphosphate (R01071, EC 2.4.2.17). Catalysed by ATP phosphoribosyltransferase: hisG (LDL70_03115).
2) 1-(5-Phospho-D-ribosyl)-ATP => Phosphoribosyl-AMP. 1-(5-Phospho-D-ribosyl)-ATP + H2O <=> Phosphoribosyl-AMP + Diphosphate (R04035, EC 3.6.1.31). Catalysed by phosphoribosyl-ATP pyrophosphohydrolase: LDL70_15175.
3) Phosphoribosyl-AMP => 5-(5-Phospho-D-ribosylaminoformimino)-1-(5-phosphoribosyl)-imidazole-4-carboxamide. Phosphoribosyl-AMP + H2O <=> 5-(5-Phospho-D-ribosylaminoformimino)-1-(5-phosphoribosyl)-imidazole-4-carboxamide (R04037, EC 3.5.4.19). Catalysed by phosphoribosyl-AMP cyclohydrolase: hisI (LDL70_06540).
4) 5-(5-Phospho-D-ribosylaminoformimino)-1-(5-phosphoribosyl)-imidazole-4-carboxamide <=> N-(5'-Phospho-D-1'-ribulosylformimino)-5-amino-1-(5''-phospho-D-ribosyl)-4-imidazolecarboxamide (R04640, EC 5.3.1.16). Catalysed by phosphoribosylformimino-5-aminoimidazole carboxamide ribotide isomerase: hisA (LDL70_15165).
5) N-(5'-Phospho-D-1'-ribulosylformimino)-5-amino-1-(5''-phospho-D-ribosyl)-4-imidazolecarboxamide => D-erythro-1-(Imidazol-4-yl)glycerol 3-phosphate. N-(5'-Phospho-D-1'-ribulosylformimino)-5-amino-1-(5''-phospho-D-ribosyl)-4-imidazolecarboxamide + L-Glutamine <=> D-erythro-1-(Imidazol-4-yl)glycerol 3-phosphate + 1-(5'-Phosphoribosyl)-5-amino-4-imidazolecarboxamide + L-Glutamate (R04558, EC 4.3.2.10). Catalysed by imidazole glycerol-phosphate synthase subunit HisF: hisF (LDL70_15170); imidazole glycerol-phosphate synthase subunit HisH: hisH (LDL70_15160).
6) D-erythro-1-(Imidazol-4-yl)glycerol 3-phosphate => 3-(Imidazol-4-yl)-2-oxopropyl phosphate. D-erythro-1-(Imidazol-4-yl)glycerol 3-phosphate <=> 3-(Imidazol-4-yl)-2-oxopropyl phosphate + H2O (R03457, EC 4.2.1.19). Catalysed by imidazoleglycerol-phosphate dehydratase: hisB (LDL70_15150).
7) 3-(Imidazol-4-yl)-2-oxopropyl phosphate => L-Histidinol phosphate. L-Histidinol phosphate + 2-Oxoglutarate <=> 3-(Imidazol-4-yl)-2-oxopropyl phosphate + L-Glutamate (R03243, EC 2.6.1.9). Catalysed by histidinol-phosphate aminotransferase: hisC (LDL70_14625).
8) L-Histidinol phosphate => L-Histidinol. L-Histidinol phosphate + H2O <=> L-Histidinol + Orthophosphate (R03013, EC 3.1.3.15). Catalysed by histidinol-phosphatase: hisN (LDL70_11495).
9) L-Histidinol => L-Histidinal. L-Histidinol + NAD+ <=> L-Histidinal + NADH + H+ (R03012, EC 1.1.1.23). Catalysed by histidinol dehydrogenase: hisD (LDL70_17045).
10) L-Histidinal => L-Histidine. L-Histidinal + H2O + NAD+ <=> L-Histidine + NADH + H+ (R01163, EC 1.1.1.23). Catalysed by histidinol dehydrogenase: hisD.

[Shikimate pathway, phosphoenolpyruvate + erythrose-4P => chorismate (module M00022, complete in this genome)]
1) Phosphoenolpyruvate + D-Erythrose 4-phosphate => 2-Dehydro-3-deoxy-D-arabino-heptonate 7-phosphate. Phosphoenolpyruvate + D-Erythrose 4-phosphate + H2O <=> 2-Dehydro-3-deoxy-D-arabino-heptonate 7-phosphate + Orthophosphate (R01826, EC 2.5.1.54). Catalysed by 3-deoxy-7-phosphoheptulonate synthase: LDL70_05630.
2) 2-Dehydro-3-deoxy-D-arabino-heptonate 7-phosphate => 3-Dehydroquinate. 2-Dehydro-3-deoxy-D-arabino-heptonate 7-phosphate <=> 3-Dehydroquinate + Orthophosphate (R03083, EC 4.2.3.4). Catalysed by 3-dehydroquinate synthase: aroB (LDL70_14830).
3) 3-Dehydroquinate => 3-Dehydroshikimate. 3-Dehydroquinate <=> 3-Dehydroshikimate + H2O (R03084, EC 4.2.1.10). Catalysed by 3-dehydroquinate dehydratase II: aroQ (LDL70_08635).
4) 3-Dehydroshikimate => Shikimate. Shikimate + NADP+ <=> 3-Dehydroshikimate + NADPH + H+ (R02413, EC 1.1.1.25). Catalysed by shikimate dehydrogenase: LDL70_15085.
5) Shikimate => Shikimate 3-phosphate. ATP + Shikimate <=> ADP + Shikimate 3-phosphate (R02412, EC 2.7.1.71). Catalysed by shikimate kinase: LDL70_14825.
6) Shikimate 3-phosphate => 5-O-(1-Carboxyvinyl)-3-phosphoshikimate. Phosphoenolpyruvate + Shikimate 3-phosphate <=> Orthophosphate + 5-O-(1-Carboxyvinyl)-3-phosphoshikimate (R03460, EC 2.5.1.19). Catalysed by 3-phosphoshikimate 1-carboxyvinyltransferase: aroA (LDL70_00150).
7) 5-O-(1-Carboxyvinyl)-3-phosphoshikimate => Chorismate. 5-O-(1-Carboxyvinyl)-3-phosphoshikimate <=> Chorismate + Orthophosphate (R01714, EC 4.2.3.5). Catalysed by chorismate synthase: aroC (LDL70_03560).

[Tryptophan biosynthesis, chorismate => tryptophan (module M00023, complete in this genome)]
1) Chorismate => Anthranilate. Chorismate + Ammonia <=> Anthranilate + Pyruvate + H2O (R00985, EC 4.1.3.27). Catalysed by anthranilate synthase: LDL70_09335. Alternatively: Chorismate + L-Glutamine <=> Anthranilate + Pyruvate + L-Glutamate (R00986, EC 4.1.3.27). Catalysed by anthranilate synthase: LDL70_09335.
2) Anthranilate => N-(5-Phospho-D-ribosyl)anthranilate. N-(5-Phospho-D-ribosyl)anthranilate + Diphosphate <=> Anthranilate + 5-Phospho-alpha-D-ribose 1-diphosphate (R01073, EC 2.4.2.18). Catalysed by anthranilate phosphoribosyltransferase: trpD (LDL70_05815).
3) N-(5-Phospho-D-ribosyl)anthranilate <=> 1-(2-Carboxyphenylamino)-1-deoxy-D-ribulose 5-phosphate (R03509, EC 5.3.1.24). Catalysed by phosphoribosylanthranilate isomerase: LDL70_15280.
4) 1-(2-Carboxyphenylamino)-1-deoxy-D-ribulose 5-phosphate => Indoleglycerol phosphate. 1-(2-Carboxyphenylamino)-1-deoxy-D-ribulose 5-phosphate <=> Indoleglycerol phosphate + CO2 + H2O (R03508, EC 4.1.1.48). Catalysed by indole-3-glycerol phosphate synthase: trpC (LDL70_05810).
5) Indoleglycerol phosphate => L-Tryptophan. L-Serine + Indoleglycerol phosphate <=> L-Tryptophan + D-Glyceraldehyde 3-phosphate + H2O (R02722, EC 4.2.1.20). Catalysed by tryptophan synthase alpha chain: trpA (LDL70_15270); tryptophan synthase beta chain: trpB (LDL70_15275).

[Glycolysis, core module involving three-carbon compounds (module M00002, complete in this genome)]
1) Glycerone phosphate <=> D-Glyceraldehyde 3-phosphate. D-Glyceraldehyde 3-phosphate <=> Glycerone phosphate (R01015, EC 5.3.1.1). Catalysed by triosephosphate isomerase (TIM): tpiA (LDL70_05825).
2) D-Glyceraldehyde 3-phosphate <=> 3-Phospho-D-glyceroyl phosphate. D-Glyceraldehyde 3-phosphate + Orthophosphate + NAD+ <=> 3-Phospho-D-glyceroyl phosphate + NADH + H+ (R01061, EC 1.2.1.12). Catalysed by glyceraldehyde 3-phosphate dehydrogenase (phosphorylating): gap (LDL70_13305).
3) 3-Phospho-D-glyceroyl phosphate <=> 3-Phospho-D-glycerate. ATP + 3-Phospho-D-glycerate <=> ADP + 3-Phospho-D-glyceroyl phosphate (R01512, EC 2.7.2.3). Catalysed by phosphoglycerate kinase: LDL70_13310.
4) 3-Phospho-D-glycerate <=> 2-Phospho-D-glycerate. 2-Phospho-D-glycerate <=> 3-Phospho-D-glycerate (R01518, EC 5.4.2.11). Catalysed by 2,3-bisphosphoglycerate-dependent phosphoglycerate mutase: LDL70_12085.
5) 2-Phospho-D-glycerate <=> Phosphoenolpyruvate. 2-Phospho-D-glycerate <=> Phosphoenolpyruvate + H2O (R00658, EC 4.2.1.11). Catalysed by enolase 1/2/3: eno (LDL70_06060).
6) Phosphoenolpyruvate => Pyruvate. ATP + Pyruvate <=> ADP + Phosphoenolpyruvate (R00200, EC 2.7.1.40). Catalysed by pyruvate kinase: pyk (LDL70_13470), pyk (LDL70_17880).

[Threonine biosynthesis, aspartate => homoserine => threonine (module M00018, complete in this genome)]
1) L-Aspartate => 4-Phospho-L-aspartate. Reaction R00480 (LDL70_12850), as in step 1 of module M00016.
2) 4-Phospho-L-aspartate => L-Aspartate 4-semialdehyde. Reaction R02291 (LDL70_14440), as in step 2 of module M00016.
3) L-Aspartate 4-semialdehyde => L-Homoserine. L-Homoserine + NAD+ <=> L-Aspartate 4-semialdehyde + NADH + H+ (R01773, EC 1.1.1.3). Catalysed by homoserine dehydrogenase: LDL70_09405. Alternatively: L-Homoserine + NADP+ <=> L-Aspartate 4-semialdehyde + NADPH + H+ (R01775, EC 1.1.1.3). Catalysed by homoserine dehydrogenase: LDL70_09405.
4) L-Homoserine => O-Phospho-L-homoserine. ATP + L-Homoserine <=> ADP + O-Phospho-L-homoserine (R01771, EC 2.7.1.39). Catalysed by homoserine kinase type II: LDL70_03675.
5) O-Phospho-L-homoserine => L-Threonine. O-Phospho-L-homoserine + H2O <=> L-Threonine + Orthophosphate (R01466, EC 4.2.3.1). Catalysed by threonine synthase: thrC (LDL70_03710).

[Ornithine biosynthesis, glutamate => ornithine (module M00028, complete in this genome)]
1) L-Glutamate => N-Acetyl-L-glutamate. Acetyl-CoA + L-Glutamate <=> CoA + N-Acetyl-L-glutamate (R00259, EC 2.3.1.1). Catalysed by glutamate N-acetyltransferase / amino-acid N-acetyltransferase: argJ (LDL70_12900).
2) N-Acetyl-L-glutamate => N-Acetyl-L-glutamate 5-phosphate. ATP + N-Acetyl-L-glutamate <=> ADP + N-Acetyl-L-glutamate 5-phosphate (R02649, EC 2.7.2.8). Catalysed by acetylglutamate kinase: argB (LDL70_11950).
3) N-Acetyl-L-glutamate 5-phosphate => N-Acetyl-L-glutamate 5-semialdehyde. N-Acetyl-L-glutamate 5-semialdehyde + Orthophosphate + NADP+ <=> N-Acetyl-L-glutamate 5-phosphate + NADPH + H+ (R03443, EC 1.2.1.38). Catalysed by N-acetyl-gamma-glutamyl-phosphate reductase: argC (LDL70_05290).
4) N-Acetyl-L-glutamate 5-semialdehyde => N-Acetylornithine. N-Acetylornithine + 2-Oxoglutarate <=> N-Acetyl-L-glutamate 5-semialdehyde + L-Glutamate (R02283, EC 2.6.1.11). Catalysed by acetylornithine/N-succinyldiaminopimelate aminotransferase: LDL70_02725.
5) N-Acetylornithine => L-Ornithine. N-Acetylornithine + L-Glutamate <=> L-Ornithine + N-Acetyl-L-glutamate (R02282, EC 2.3.1.35). Catalysed by glutamate N-acetyltransferase / amino-acid N-acetyltransferase: argJ.

[Pentose phosphate pathway, non-oxidative phase, fructose-6P => ribose-5P (module M00007, complete in this genome)]
1) D-Fructose 6-phosphate + D-Glyceraldehyde 3-phosphate <=> D-Erythrose 4-phosphate + D-Xylulose 5-phosphate (R01067, EC 2.2.1.1). Catalysed by transketolase: tkt (LDL70_13300).
2) D-Erythrose 4-phosphate + D-Fructose 6-phosphate <=> Sedoheptulose 7-phosphate + D-Glyceraldehyde 3-phosphate. Sedoheptulose 7-phosphate + D-Glyceraldehyde 3-phosphate <=> D-Erythrose 4-phosphate + D-Fructose 6-phosphate (R08575, EC 2.2.1.2). Catalysed by transaldolase: fsa (LDL70_13665).
3) Sedoheptulose 7-phosphate + D-Glyceraldehyde 3-phosphate <=> D-Ribose 5-phosphate + D-Xylulose 5-phosphate (R01641, EC 2.2.1.1). Catalysed by transketolase: tkt.
4) D-Xylulose 5-phosphate <=> D-Ribulose 5-phosphate. D-Ribulose 5-phosphate <=> D-Xylulose 5-phosphate (R01529, EC 5.1.3.1). Catalysed by ribulose-phosphate 3-epimerase: rpe (LDL70_08900).
5) D-Ribulose 5-phosphate <=> D-Ribose 5-phosphate. D-Ribose 5-phosphate <=> D-Ribulose 5-phosphate (R01056, EC 5.3.1.6). Catalysed by ribose 5-phosphate isomerase A: rpiA (LDL70_05615).

[Serine biosynthesis, glycerate-3P => serine (module M00020, complete in this genome)]
1) 3-Phospho-D-glycerate <=> 3-Phosphonooxypyruvate. 3-Phospho-D-glycerate + NAD+ <=> 3-Phosphonooxypyruvate + NADH + H+ (R01513, EC 1.1.1.95). Catalysed by D-3-phosphoglycerate dehydrogenase / 2-oxoglutarate reductase: serA (LDL70_13095).
2) 3-Phosphonooxypyruvate <=> O-Phospho-L-serine. O-Phospho-L-serine + 2-Oxoglutarate <=> 3-Phosphonooxypyruvate + L-Glutamate (R04173, EC 2.6.1.52). Catalysed by phosphoserine aminotransferase: LDL70_13100.
3) O-Phospho-L-serine => L-Serine. O-Phospho-L-serine + H2O <=> L-Serine + Orthophosphate (R00582, EC 3.1.3.3). Catalysed by phosphoserine phosphatase: serB (LDL70_09890).

[Citrate cycle, first carbon oxidation, oxaloacetate => 2-oxoglutarate (module M00010, complete in this genome)]
1) Oxaloacetate + Acetyl-CoA => Citrate. Citrate + CoA <=> Acetyl-CoA + H2O + Oxaloacetate (R00351, EC 2.3.3.1, 2.3.3.5). Catalysed by citrate synthase: gltA (LDL70_05780); 2-methylcitrate synthase: prpC (LDL70_17400).
2) Citrate => Isocitrate. Citrate <=> cis-Aconitate + H2O (R01325, EC 4.2.1.3). Catalysed by aconitate hydratase A / 2-methylisocitrate dehydratase: acnA (LDL70_00380). Then: Isocitrate <=> cis-Aconitate + H2O (R01900, EC 4.2.1.3). Catalysed by aconitate hydratase A / 2-methylisocitrate dehydratase: acnA. Alternatively: Citrate <=> Isocitrate (R01324, EC 4.2.1.3). Catalysed by aconitate hydratase A / 2-methylisocitrate dehydratase: acnA.
3) Isocitrate => 2-Oxoglutarate. Isocitrate + NADP+ <=> Oxalosuccinate + NADPH + H+ (R01899, EC 1.1.1.42). Catalysed by isocitrate dehydrogenase: LDL70_06295. Then: Oxalosuccinate <=> 2-Oxoglutarate + CO2 (R00268, EC 1.1.1.42). Catalysed by isocitrate dehydrogenase: LDL70_06295. Alternatively: Isocitrate + NADP+ <=> 2-Oxoglutarate + CO2 + NADPH + H+ (R00267, EC 1.1.1.42). Catalysed by isocitrate dehydrogenase: LDL70_06295.

[Proline biosynthesis, glutamate => proline (module M00015, complete in this genome)]
1) L-Glutamate => L-Glutamyl 5-phosphate. ATP + L-Glutamate <=> ADP + L-Glutamyl 5-phosphate (R00239, EC 2.7.2.11). Catalysed by glutamate 5-kinase: proB (LDL70_13845).
2) L-Glutamyl 5-phosphate => L-Glutamate 5-semialdehyde. L-Glutamate 5-semialdehyde + Orthophosphate + NADP+ <=> L-Glutamyl 5-phosphate + NADPH + H+ (R03313, EC 1.2.1.41). Catalysed by glutamate-5-semialdehyde dehydrogenase: LDL70_13840.
3) L-Glutamate 5-semialdehyde => (S)-1-Pyrroline-5-carboxylate. L-Glutamate 5-semialdehyde <=> (S)-1-Pyrroline-5-carboxylate + H2O (R03314). Non-enzymatic.
4) (S)-1-Pyrroline-5-carboxylate => L-Proline. L-Proline + NADP+ <=> (S)-1-Pyrroline-5-carboxylate + NADPH + H+ (R01251, EC 1.5.1.2). Catalysed by pyrroline-5-carboxylate reductase: proC (LDL70_02945).

[Arginine biosynthesis, ornithine => arginine (module M00844, complete in this genome)]
1) Carbamoyl phosphate + L-Ornithine => L-Citrulline. Carbamoyl phosphate + L-Ornithine <=> Orthophosphate + L-Citrulline (R01398, EC 2.1.3.3). Catalysed by ornithine carbamoyltransferase: argF (LDL70_02730).
2) L-Citrulline + L-Aspartate => N-(L-Arginino)succinate. ATP + L-Citrulline + L-Aspartate <=> AMP + Diphosphate + N-(L-Arginino)succinate (R01954, EC 6.3.4.5). Catalysed by argininosuccinate synthase: LDL70_00305.
3) N-(L-Arginino)succinate => L-Arginine + Fumarate. N-(L-Arginino)succinate <=> Fumarate + L-Arginine (R01086, EC 4.3.2.1). Catalysed by argininosuccinate lyase: argH (LDL70_12390), argH (LDL70_14560).

[Cysteine biosynthesis, serine => cysteine (module M00021, complete in this genome)]
1) L-Serine => O-Acetyl-L-serine. L-Serine + Acetyl-CoA <=> O-Acetyl-L-serine + CoA (R00586, EC 2.3.1.30). Catalysed by serine O-acetyltransferase: cysE (LDL70_09360).
2) O-Acetyl-L-serine + Hydrogen sulfide => L-Cysteine. O-Acetyl-L-serine + Hydrogen sulfide <=> L-Cysteine + Acetate (R00897, EC 2.5.1.47). Catalysed by cysteine synthase: LDL70_06800, cysK (LDL70_14395).

[Methionine biosynthesis, aspartate => homoserine => methionine (module M00017, partly present)]
1) L-Aspartate => 4-Phospho-L-aspartate. Reaction R00480 (LDL70_12850), as in step 1 of module M00016.
2) 4-Phospho-L-aspartate => L-Aspartate 4-semialdehyde. Reaction R02291 (LDL70_14440), as in step 2 of module M00016.
3) L-Aspartate 4-semialdehyde => L-Homoserine. Reaction R01773 (LDL70_09405), as in step 3 of module M00018. Alternatively: Reaction R01775 (LDL70_09405), as in step 3 of module M00018.
4) L-Homoserine => O-Succinyl-L-homoserine. Succinyl-CoA + L-Homoserine <=> CoA + O-Succinyl-L-homoserine (R01777, EC 2.3.1.46). Catalysed by homoserine O-acetyltransferase/O-succinyltransferase: LDL70_14630.
5) O-Succinyl-L-homoserine => L-Cystathionine. Reaction R03260. No gene is listed for this step.
6) From the product of step 3: L-Homoserine => O-Phospho-L-homoserine. Reaction R01771 (LDL70_03675), as in step 4 of module M00018.
7) O-Phospho-L-homoserine => L-Cystathionine. Reaction R13363. No gene is listed for this step.
8) L-Cystathionine => L-Homocysteine. L-Cystathionine + H2O <=> L-Homocysteine + Ammonia + Pyruvate (R01286, EC 4.4.1.13). Catalysed by cysteine-S-conjugate beta-lyase: LDL70_04940.
9) L-Homocysteine => L-Methionine. 5-Methyltetrahydrofolate + L-Homocysteine <=> Tetrahydrofolate + L-Methionine (R00946, EC 2.1.1.13). Catalysed by 5-methyltetrahydrofolate--homocysteine methyltransferase: metH (LDL70_00855). Alternatively: 5-Methyltetrahydropteroyltri-L-glutamate + L-Homocysteine <=> Tetrahydropteroyltri-L-glutamate + L-Methionine (R04405, EC 2.1.1.14). Catalysed by 5-methyltetrahydropteroyltriglutamate--homocysteine methyltransferase: LDL70_02440, metE (LDL70_08130).

[Phenylalanine biosynthesis, chorismate => phenylpyruvate => phenylalanine (module M00024, partly present)]
1) Chorismate <=> Prephenate (R01715, EC 5.4.99.5). Catalysed by chorismate mutase: LDL70_13755.
2) Prephenate => Phenylpyruvate. Prephenate <=> Phenylpyruvate + H2O + CO2 (R01373, EC 4.2.1.51). Catalysed by prephenate dehydratase: LDL70_00085.
3) Phenylpyruvate => L-Phenylalanine. L-Phenylalanine + 2-Oxoglutarate <=> Phenylpyruvate + L-Glutamate (R00694, EC 2.6.1.1, 2.6.1.9). Catalysed by aspartate aminotransferase: LDL70_10400, LDL70_16645; histidinol-phosphate aminotransferase: hisC.

[Isoleucine biosynthesis, pyruvate => 2-oxobutanoate (module M00535, partly present)]
1) Pyruvate => (R)-2-Methylmalate. Reaction R07399. No gene is listed for this step.
2) (R)-2-Methylmalate => 2-Methylmaleate. (R)-2-Methylmalate <=> 2-Methylmaleate + H2O (R03896, EC 4.2.1.35). Catalysed by 3-isopropylmalate/(R)-2-methylmalate dehydratase large subunit: leuC (LDL70_14795); 3-isopropylmalate/(R)-2-methylmalate dehydratase small subunit: leuD (LDL70_14350).
3) 2-Methylmaleate => D-erythro-3-Methylmalate. 2-Methylmaleate + H2O <=> D-erythro-3-Methylmalate (R03898, EC 4.2.1.35). Catalysed by 3-isopropylmalate/(R)-2-methylmalate dehydratase large subunit: leuC; 3-isopropylmalate/(R)-2-methylmalate dehydratase small subunit: leuD.
4) D-erythro-3-Methylmalate => 2-Oxobutanoate. 2-Oxobutanoate + CO2 + NADH + H+ <=> D-erythro-3-Methylmalate + NAD+ (R00994, EC 1.1.1.85). Catalysed by 3-isopropylmalate dehydrogenase: leuB (LDL70_14455).

[Further reactions]
L-Threonine => 2-Oxobutanoate. L-Threonine <=> 2-Oxobutanoate + Ammonia (R00996, EC 4.3.1.19). Catalysed by threonine dehydratase: ilvA (LDL70_06790).
L-Methionine => S-Adenosyl-L-methionine. Orthophosphate + Diphosphate + S-Adenosyl-L-methionine <=> ATP + L-Methionine + H2O (R00177, EC 2.5.1.6). Catalysed by S-adenosylmethionine synthetase: metK (LDL70_15600).
S-Adenosyl-L-homocysteine => S-Ribosyl-L-homocysteine. S-Adenosyl-L-homocysteine + H2O <=> S-Ribosyl-L-homocysteine + Adenine (R00194, EC 3.2.2.9). Catalysed by adenosylhomocysteine nucleosidase: LDL70_03395.
L-Arginine => L-Ornithine + Urea. L-Arginine + H2O <=> L-Ornithine + Urea (R00551, EC 3.5.3.1). Catalysed by arginase: LDL70_02145, rocF (LDL70_05860).
D-Fructose 1,6-bisphosphate <=> D-Glyceraldehyde 3-phosphate. D-Fructose 1,6-bisphosphate <=> Glycerone phosphate + D-Glyceraldehyde 3-phosphate (R01068, EC 4.1.2.13). Catalysed by fructose-bisphosphate aldolase, class I: LDL70_13320.
Prephenate => 3-(4-Hydroxyphenyl)pyruvate. Prephenate + NAD+ <=> 3-(4-Hydroxyphenyl)pyruvate + CO2 + NADH + H+ (R01728, EC 1.3.1.12). Catalysed by cyclohexadieny/prephenate dehydrogenase: LDL70_14620.
3-(4-Hydroxyphenyl)pyruvate => L-Tyrosine. L-Tyrosine + 2-Oxoglutarate <=> 3-(4-Hydroxyphenyl)pyruvate + L-Glutamate (R00734, EC 2.6.1.1, 2.6.1.9). Catalysed by aspartate aminotransferase: LDL70_10400, LDL70_16645; histidinol-phosphate aminotransferase: hisC.
L-Arogenate => L-Tyrosine. L-Arogenate + NAD+ <=> L-Tyrosine + CO2 + NADH + H+ (R00732, EC 1.3.1.43). Catalysed by cyclohexadieny/prephenate dehydrogenase: LDL70_14620.
L-Arogenate => L-Phenylalanine. L-Arogenate <=> L-Phenylalanine + H2O + CO2 (R00691, EC 4.2.1.51). Catalysed by prephenate dehydratase: LDL70_00085.
L-Serine + L-Homocysteine => L-Cystathionine. L-Serine + L-Homocysteine <=> L-Cystathionine + H2O (R01290, EC 4.2.1.22). Catalysed by cystathionine beta-synthase: LDL70_01065.
D-Ribose 5-phosphate => 5-Phospho-alpha-D-ribose 1-diphosphate. ATP + D-Ribose 5-phosphate <=> AMP + 5-Phospho-alpha-D-ribose 1-diphosphate (R01049, EC 2.7.6.1). Catalysed by ribose-phosphate pyrophosphokinase: LDL70_10540.
Pyruvate => Oxaloacetate. ATP + Pyruvate + HCO3- <=> ADP + Orthophosphate + Oxaloacetate (R00344, EC 6.4.1.1). Catalysed by pyruvate carboxylase: pyc (LDL70_13555).
3-Methyl-2-oxobutanoic acid => alpha-Isopropylmalate. alpha-Isopropylmalate + CoA <=> Acetyl-CoA + 3-Methyl-2-oxobutanoic acid + H2O (R01213, EC 2.3.3.13). Catalysed by 2-isopropylmalate synthase: cimA (LDL70_04560), leuA (LDL70_09315).
alpha-Isopropylmalate => (2R,3S)-3-Isopropylmalate. (2R,3S)-3-Isopropylmalate <=> alpha-Isopropylmalate (R10170, EC 4.2.1.33). Catalysed by 3-isopropylmalate/(R)-2-methylmalate dehydratase large subunit: leuC; 3-isopropylmalate/(R)-2-methylmalate dehydratase small subunit: leuD.
(2R,3S)-3-Isopropylmalate => 4-Methyl-2-oxopentanoate. (2R,3S)-3-Isopropylmalate + NAD+ <=> 4-Methyl-2-oxopentanoate + CO2 + NADH + H+ (R10052, EC 1.1.1.85). Catalysed by 3-isopropylmalate dehydrogenase: leuB.
L-Aspartate <=> Oxaloacetate. L-Aspartate + 2-Oxoglutarate <=> Oxaloacetate + L-Glutamate (R00355, EC 2.6.1.1). Catalysed by aspartate aminotransferase: LDL70_10400, LDL70_16645.
L-Aspartate => L-Asparagine. ATP + L-Aspartate + L-Glutamine + H2O <=> AMP + Diphosphate + L-Asparagine + L-Glutamate (R00578, EC 6.3.5.4). Catalysed by asparagine synthase (glutamine-hydrolysing): asnB (LDL70_12570).
L-Glutamate => L-Glutamine. ATP + L-Glutamate + Ammonia <=> ADP + Orthophosphate + L-Glutamine (R00253, EC 6.3.1.2). Catalysed by glutamine synthetase: LDL70_02985, LDL70_08155, glnA (LDL70_09005).
L-Glutamine => L-Glutamate. 2 L-Glutamate + NADP+ <=> L-Glutamine + 2-Oxoglutarate + NADPH + H+ (R00114, EC 1.4.1.13). Catalysed by glutamate synthase (NADPH) large chain: gltB (LDL70_11475); glutamate synthase (NADPH) small chain: LDL70_11470.
L-Threonine <=> Glycine. L-Threonine <=> Glycine + Acetaldehyde (R00751, EC 4.1.2.48). Catalysed by threonine aldolase: LDL70_11480.
Glycine <=> L-Serine. 5,10-Methylenetetrahydrofolate + Glycine + H2O <=> Tetrahydrofolate + L-Serine (R00945, EC 2.1.2.1). Catalysed by glycine hydroxymethyltransferase: LDL70_05080.
L-Serine => Pyruvate. L-Serine <=> Pyruvate + Ammonia (R00220, EC 4.3.1.17, 4.3.1.19). Catalysed by L-serine dehydratase: LDL70_08090; threonine dehydratase: ilvA.
L-Ornithine => L-Proline. L-Ornithine <=> L-Proline + Ammonia (R00671, EC 4.3.1.12). Catalysed by ornithine cyclodeaminase: LDL70_05865.
(S)-1-Pyrroline-5-carboxylate => L-Proline. L-Proline + NAD+ <=> (S)-1-Pyrroline-5-carboxylate + NADH + H+ (R01248, EC 1.5.1.2). Catalysed by pyrroline-5-carboxylate reductase: proC.
O-Phospho-L-serine => L-Cysteine. O-Phospho-L-serine + Hydrogen sulfide <=> L-Cysteine + Orthophosphate (R07274, EC 2.5.1.47). Catalysed by cysteine synthase: LDL70_06800, cysK.
L-Histidinol => L-Histidine. L-Histidinol + 2 NAD+ + H2O <=> L-Histidine + 2 NADH + 2 H+ (R01158, EC 1.1.1.23). Catalysed by histidinol dehydrogenase: hisD.
L-Leucine <=> 4-Methyl-2-oxopentanoate. L-Leucine + 2-Oxoglutarate <=> 4-Methyl-2-oxopentanoate + L-Glutamate (R01090, EC 2.6.1.42). Catalysed by branched-chain amino acid aminotransferase: LDL70_09605.

[Modules complete in this genome]
Valine/isoleucine biosynthesis, pyruvate => valine / 2-oxobutanoate => isoleucine (M00019)
Serine biosynthesis, glycerate-3P => serine (M00020)
Cysteine biosynthesis, serine => cysteine (M00021)
Shikimate pathway, phosphoenolpyruvate + erythrose-4P => chorismate (M00022)
Tryptophan biosynthesis, chorismate => tryptophan (M00023)
Histidine biosynthesis, PRPP => histidine (M00026)
Ornithine biosynthesis, glutamate => ornithine (M00028)
Citrate cycle, first carbon oxidation, oxaloacetate => 2-oxoglutarate (M00010)
Glycolysis, core module involving three-carbon compounds (M00002)
PRPP biosynthesis, ribose-5P => PRPP (M00005)
Pentose phosphate pathway, non-oxidative phase, fructose-6P => ribose-5P (M00007)
Proline biosynthesis, glutamate => proline (M00015)
Lysine biosynthesis, succinyl-DAP pathway, aspartate => lysine (M00016)
Threonine biosynthesis, aspartate => homoserine => threonine (M00018)
Isoleucine biosynthesis, threonine => 2-oxobutanoate => isoleucine (M00570)
Leucine biosynthesis, 2-oxoisovalerate => 2-oxoisocaproate (M00432)
Arginine biosynthesis, ornithine => arginine (M00844)
